A KEGG organism pathway
Organism: Mannheimia varigena USDA-ARS-USMARC-1312 (Prokaryotes > Bacteria > other Gammaproteobacteria > Mannheimia) (part 2 of 2)
Projected from a reference pathway through KEGG orthologs, so not all of it need apply to this organism.

Further reactions:
  Glycine <=> L-Serine. 5,10-Methylenetetrahydrofolate + Glycine + H2O <=> Tetrahydrofolate + L-Serine (R00945, EC 2.1.2.1). Catalysed by glycine hydroxymethyltransferase: X874_5470.
  Hydroxypyruvate <=> D-Glycerate. D-Glycerate + NAD+ <=> Hydroxypyruvate + NADH + H+ (R01388, EC 1.1.1.29). Catalysed by glycerate dehydrogenase: X874_15330.
  Glycine <=> Ammonia. Glycine + Tetrahydrofolate + NAD+ <=> 5,10-Methylenetetrahydrofolate + Ammonia + CO2 + NADH + H+ (R01221, EC 1.4.1.27). Catalysed by dihydrolipoyl dehydrogenase: X874_8710.
  D-Mannose 6-phosphate <=> D-Mannose 1-phosphate (R01818, EC 5.4.2.8). Catalysed by phosphomannomutase: X874_10690, X874_19880.
  Anthraniloyl-CoA <=> 2-Methylquinolin-4-ol. Anthraniloyl-CoA + 2 Malonyl-CoA <=> 2-Methylquinolin-4-ol + 3 CO2 + 3 CoA (R12049, EC 2.3.1.-). Catalysed by acyl carrier protein: X874_17160.
  Indoleglycerol phosphate <=> Indole. Indoleglycerol phosphate <=> Indole + D-Glyceraldehyde 3-phosphate (R02340, EC 4.2.1.20). Catalysed by tryptophan synthase alpha chain: X874_11380; tryptophan synthase beta chain: X874_11390.
  L-Methionine <=> S-Adenosyl-L-methionine. Orthophosphate + Diphosphate + S-Adenosyl-L-methionine <=> ATP + L-Methionine + H2O (R00177, EC 2.5.1.6). Catalysed by S-adenosylmethionine synthetase: X874_6550.
  dTDP-glucose <=> dTDP-4-oxo-6-deoxy-D-glucose. dTDP-glucose <=> dTDP-4-oxo-6-deoxy-D-glucose + H2O (R06513, EC 4.2.1.46). Catalysed by dTDP-glucose 4,6-dehydratase: X874_3160.
  L-Arogenate <=> L-Phenylalanine. L-Arogenate <=> L-Phenylalanine + H2O + CO2 (R00691, EC 4.2.1.51). Catalysed by chorismate mutase / prephenate dehydratase: X874_5040.
  trans,trans-Farnesyl diphosphate <=> di-trans,poly-cis-Undecaprenyl diphosphate. trans,trans-Farnesyl diphosphate + 8 Isopentenyl diphosphate <=> di-trans,poly-cis-Undecaprenyl diphosphate + 8 Diphosphate (R06447, EC 2.5.1.31). Catalysed by undecaprenyl diphosphate synthase: X874_8400.
  trans,trans-Farnesyl diphosphate <=> all-trans-Octaprenyl diphosphate. trans,trans-Farnesyl diphosphate + 5 Isopentenyl diphosphate <=> all-trans-Octaprenyl diphosphate + 5 Diphosphate (R09248, EC 2.5.1.90). Catalysed by octaprenyl-diphosphate synthase: X874_17760.
  Acyl-carrier protein + Malonyl-CoA <=> Malonyl-[acyl-carrier protein]. Malonyl-CoA + Acyl-carrier protein <=> CoA + Malonyl-[acyl-carrier protein] (R01626, EC 2.3.1.39). Catalysed by [acyl-carrier-protein] S-malonyltransferase: X874_17780.
  Acetyl-CoA <=> Malonyl-CoA. ATP + Acetyl-CoA + HCO3- <=> ADP + Orthophosphate + Malonyl-CoA (R00742, EC 6.4.1.2). Catalysed by acetyl-CoA carboxylase, biotin carboxylase subunit: X874_1870; acetyl-CoA carboxylase carboxyl transferase subunit alpha: X874_18670; acetyl-CoA carboxylase carboxyl transferase subunit beta: X874_10050; acetyl-CoA carboxylase biotin carboxyl carrier protein: X874_1880.
  Acetaldehyde <=> Acetate. Acetaldehyde + NAD+ + H2O <=> Acetate + NADH + H+ (R00710, EC 1.2.1.3). Catalysed by aldehyde dehydrogenase (NAD+): X874_16640.
  Malonyl-CoA <=> Dodecanoyl-[acyl-carrier protein]. Malonyl-CoA + Acetyl-CoA <=> Dodecanoyl-[acyl-carrier protein] (R11671). Catalysed by 3-oxoacyl-[acyl-carrier protein] reductase: X874_17800; enoyl-[acyl-carrier protein] reductase I: X874_10730; [acyl-carrier-protein] S-malonyltransferase: X874_17780.
  L-Aspartate <=> Oxaloacetate. L-Aspartate + 2-Oxoglutarate <=> Oxaloacetate + L-Glutamate (R00355, EC 2.6.1.1). Catalysed by aspartate aminotransferase: X874_10030.
  Oxaloacetate <=> Phosphoenolpyruvate. ATP + Oxaloacetate <=> ADP + Phosphoenolpyruvate + CO2 (R00341, EC 4.1.1.49). Catalysed by phosphoenolpyruvate carboxykinase (ATP): X874_8510.
  Phosphoenolpyruvate + Glycerone <=> Pyruvate + Glycerone phosphate (R01012, EC 2.7.1.121). Catalysed by phosphoenolpyruvate---glycerone phosphotransferase subunit DhaK: X874_5820.
  Pyruvate <=> Phosphoenolpyruvate. ATP + Pyruvate <=> ADP + Phosphoenolpyruvate (R00200, EC 2.7.1.40). Catalysed by pyruvate kinase: X874_6000.
  Pyruvate <=> Acetyl-CoA. Pyruvate + CoA + NAD+ <=> Acetyl-CoA + CO2 + NADH + H+ (R00209, EC 1.2.1.104). Catalysed by pyruvate dehydrogenase E1 component: X874_8690; dihydrolipoyl dehydrogenase: X874_8710; pyruvate dehydrogenase E2 component (dihydrolipoyllysine-residue acetyltransferase): X874_8700.
  4-Coumarate <=> 4-Hydroxystyrene. 4-Coumarate <=> 4-Hydroxystyrene + CO2 (R02952, EC 4.1.1.102). Catalysed by flavin prenyltransferase: X874_10430.
  L-Tyrosine <=> 3-(4-Hydroxyphenyl)pyruvate. L-Tyrosine + 2-Oxoglutarate <=> 3-(4-Hydroxyphenyl)pyruvate + L-Glutamate (R00734, EC 2.6.1.1, 2.6.1.9). Catalysed by aspartate aminotransferase: X874_10030; histidinol-phosphate aminotransferase: X874_2620, X874_9070.
  Dimethylallyl diphosphate <=> tRNA containing 6-isopentenyladenosine. Dimethylallyl diphosphate + tRNA adenine <=> Diphosphate + tRNA containing 6-isopentenyladenosine (R01122, EC 2.5.1.75). Catalysed by tRNA dimethylallyltransferase: X874_17870.
  Dimethylallyl diphosphate <=> 1-Hydroxy-2-methyl-2-butenyl 4-diphosphate. Dimethylallyl diphosphate + 2 Oxidized ferredoxin + H2O <=> 1-Hydroxy-2-methyl-2-butenyl 4-diphosphate + 2 Reduced ferredoxin + 2 H+ (R08210, EC 1.17.7.4). Catalysed by 4-hydroxy-3-methylbut-2-en-1-yl diphosphate reductase: X874_18780.
  Menaquinone <=> Menaquinol. Menaquinone + H+ + NADH <=> Menaquinol + NAD+ (R02964, EC 1.6.5.2). Catalysed by NAD(P)H dehydrogenase (quinone): X874_2310.
  Phylloquinol <=> Phylloquinone. Phylloquinone + NADH + H+ <=> Phylloquinol + NAD+ (R03816, EC 1.6.5.2). Catalysed by NAD(P)H dehydrogenase (quinone): X874_2310.
  L-Valine <=> 3-Methyl-2-oxobutanoic acid. L-Valine + Pyruvate <=> 3-Methyl-2-oxobutanoic acid + L-Alanine (R01215, EC 2.6.1.66). Catalysed by alanine-synthesizing transaminase: X874_14570.
  2-Oxoglutarate <=> Succinyl-CoA. 2-Oxoglutarate + CoA + NAD+ <=> Succinyl-CoA + CO2 + NADH + H+ (R08549, EC 1.2.1.105). Catalysed by 2-oxoglutarate dehydrogenase E1 component: X874_11120; dihydrolipoyl dehydrogenase: X874_8710; 2-oxoglutarate dehydrogenase E2 component (dihydrolipoamide succinyltransferase): X874_11130.
  L-Glutamate <=> L-Glutamyl 5-phosphate. ATP + L-Glutamate <=> ADP + L-Glutamyl 5-phosphate (R00239, EC 2.7.2.11). Catalysed by glutamate 5-kinase: X874_8060.
  L-Glutamate <=> N-Acetyl-L-glutamate. Acetyl-CoA + L-Glutamate <=> CoA + N-Acetyl-L-glutamate (R00259, EC 2.3.1.1). Catalysed by amino-acid N-acetyltransferase: X874_9710.
  N-Acetyl-L-glutamate <=> N-Acetyl-L-glutamate 5-phosphate. ATP + N-Acetyl-L-glutamate <=> ADP + N-Acetyl-L-glutamate 5-phosphate (R02649, EC 2.7.2.8). Catalysed by acetylglutamate kinase: X874_14360.
  L-Glutamate + L-Aspartate 4-semialdehyde <=> 2-Oxoglutarate + L-2,4-Diaminobutanoate (R06977, EC 2.6.1.76). Catalysed by diaminobutyrate-2-oxoglutarate transaminase: X874_2290.
  Links L-2,4-Diaminobutanoate and 1,3-Diaminopropane. L-2,4-Diaminobutanoate <=> 1,3-Diaminopropane + CO2 (R07650, EC 4.1.1.86). Catalysed by L-2,4-diaminobutyrate decarboxylase: X874_2300.
  Uroporphyrinogen I <=> Coproporphyrinogen I. Uroporphyrinogen I <=> Coproporphyrinogen I + 4 CO2 (R04972, EC 4.1.1.37). Catalysed by uroporphyrinogen decarboxylase: X874_16230.
  Heme <=> Biliverdin-IX-delta. Heme + 3 Reduced acceptor + 3 Oxygen <=> Biliverdin-IX-delta + CO + Fe2+ + 3 Acceptor + 3 H2O (R11816, EC 1.14.99.58). Catalysed by heme oxygenase (biliverdin-IX-beta and delta-forming): X874_4330.
  3-Phospho-D-glycerate <=> 3-Phospho-D-glyceroyl phosphate. ATP + 3-Phospho-D-glycerate <=> ADP + 3-Phospho-D-glyceroyl phosphate (R01512, EC 2.7.2.3). Catalysed by phosphoglycerate kinase: X874_6340.
  3-Phospho-D-glycerate <=> 3-Phosphonooxypyruvate. 3-Phospho-D-glycerate + NAD+ <=> 3-Phosphonooxypyruvate + NADH + H+ (R01513, EC 1.1.1.95). Catalysed by D-3-phosphoglycerate dehydrogenase / 2-oxoglutarate reductase: X874_3310.
  L-Serine <=> Pyruvate. L-Serine <=> Pyruvate + Ammonia (R00220, EC 4.3.1.17, 4.3.1.19). Catalysed by L-serine dehydratase: X874_7510; threonine dehydratase: X874_3280.
  L-Serine <=> O-Phospho-L-serine. O-Phospho-L-serine + H2O <=> L-Serine + Orthophosphate (R00582, EC 3.1.3.3). Catalysed by phosphoserine phosphatase: X874_15560.
  O-Phospho-L-serine <=> 3-Phosphonooxypyruvate. O-Phospho-L-serine + 2-Oxoglutarate <=> 3-Phosphonooxypyruvate + L-Glutamate (R04173, EC 2.6.1.52). Catalysed by phosphoserine aminotransferase: X874_9120.
  L-Cystathionine <=> L-Homocysteine. L-Cystathionine + H2O <=> L-Homocysteine + Ammonia + Pyruvate (R01286, EC 4.4.1.13). Catalysed by cysteine-S-conjugate beta-lyase: X874_13230.
  2-(2'-Methylthio)ethylmalic acid <=> 3-(2'-Methylthio)ethylmalic acid (R08620, EC 4.2.1.170). Catalysed by 3-isopropylmalate/(R)-2-methylmalate dehydratase large subunit: X874_4280.
  2-Oxo-5-methylthiopentanoic acid <=> Homomethionine. 2-Oxo-5-methylthiopentanoic acid + L-Amino acid <=> Homomethionine + 2-Oxo acid (R08622, EC 2.6.1.-). Catalysed by branched-chain amino acid aminotransferase: X874_6080.
  L-Homocysteine <=> L-Methionine. 5-Methyltetrahydropteroyltri-L-glutamate + L-Homocysteine <=> Tetrahydropteroyltri-L-glutamate + L-Methionine (R04405, EC 2.1.1.14). Catalysed by 5-methyltetrahydropteroyltriglutamate--homocysteine methyltransferase: X874_5460.
  D-Glycerate <=> 2-Phospho-D-glycerate. D-Glycerate + ATP <=> 2-Phospho-D-glycerate + ADP (R08572, EC 2.7.1.165). Catalysed by glycerate 2-kinase: X874_19060.
  2-Phospho-D-glycerate <=> Phosphoenolpyruvate. 2-Phospho-D-glycerate <=> Phosphoenolpyruvate + H2O (R00658, EC 4.2.1.11). Catalysed by enolase 1/2/3: X874_6820.
  2-Phospho-D-glycerate <=> 3-Phospho-D-glycerate (R01518, EC 5.4.2.11). Catalysed by 2,3-bisphosphoglycerate-dependent phosphoglycerate mutase: X874_11590.
  Ammonia <=> Carbamoyl phosphate. ATP + Ammonia + HCO3- <=> ADP + Carbamoyl phosphate + H2O (R00150, EC 2.7.2.2). Catalysed by carbamate kinase: X874_11990.
  L-Proline <=> (S)-1-Pyrroline-5-carboxylate. L-Proline + NAD+ <=> (S)-1-Pyrroline-5-carboxylate + NADH + H+ (R01248, EC 1.5.1.2). Catalysed by pyrroline-5-carboxylate reductase: X874_16050.
  L-Proline <=> (S)-1-Pyrroline-5-carboxylate. L-Proline + NADP+ <=> (S)-1-Pyrroline-5-carboxylate + NADPH + H+ (R01251, EC 1.5.1.2). Catalysed by pyrroline-5-carboxylate reductase: X874_16050.
  ATP + Glycerol <=> ADP + sn-Glycerol 3-phosphate (R00847, EC 2.7.1.30). Catalysed by glycerol kinase: X874_1340.
  Links D-Glyceraldehyde and D-Glycerate. D-Glyceraldehyde + NAD+ + H2O <=> D-Glycerate + NADH + H+ (R01752, EC 1.2.1.3). Catalysed by aldehyde dehydrogenase (NAD+): X874_16640.
  CDP-diacylglycerol <=> Phosphatidylserine. CDP-diacylglycerol + L-Serine <=> CMP + Phosphatidylserine (R01800, EC 2.7.8.8). Catalysed by CDP-diacylglycerol---serine O-phosphatidyltransferase: X874_3380.
  Phosphatidylserine <=> Phosphatidylethanolamine. Phosphatidylserine <=> Phosphatidylethanolamine + CO2 (R02055, EC 4.1.1.65). Catalysed by phosphatidylserine decarboxylase: X874_17020.
  Phosphatidate <=> CDP-diacylglycerol. CTP + Phosphatidate <=> Diphosphate + CDP-diacylglycerol (R01799, EC 2.7.7.41). Catalysed by phosphatidate cytidylyltransferase: X874_8390.
  Phosphatidate <=> 1-Acyl-sn-glycerol 3-phosphate. Phosphatidate + CoA <=> 1-Acyl-sn-glycerol 3-phosphate + Acyl-CoA (R02241, EC 2.3.1.51). Catalysed by 1-acyl-sn-glycerol-3-phosphate acyltransferase: X874_18650.
  1,2-Diacyl-sn-glycerol <=> Phosphatidate. ATP + 1,2-Diacyl-sn-glycerol <=> ADP + Phosphatidate (R02240, EC 2.7.1.107). Catalysed by diacylglycerol kinase (ATP): X874_9370.
  ADP <=> ATP. ATP + NDP <=> ADP + Nucleoside triphosphate (R00331, EC 2.7.4.6). Catalysed by nucleoside-diphosphate kinase: X874_7570.
  L-Glutamate 5-semialdehyde <=> L-Glutamyl 5-phosphate. L-Glutamate 5-semialdehyde + Orthophosphate + NADP+ <=> L-Glutamyl 5-phosphate + NADPH + H+ (R03313, EC 1.2.1.41). Catalysed by glutamate-5-semialdehyde dehydrogenase: X874_17850.
  N-Acetyl-L-glutamate 5-semialdehyde <=> N-Acetyl-L-glutamate 5-phosphate. N-Acetyl-L-glutamate 5-semialdehyde + Orthophosphate + NADP+ <=> N-Acetyl-L-glutamate 5-phosphate + NADPH + H+ (R03443, EC 1.2.1.38). Catalysed by N-acetyl-gamma-glutamyl-phosphate reductase: X874_14380.
  L-Ornithine <=> Putrescine. L-Ornithine <=> Putrescine + CO2 (R00670, EC 4.1.1.17). Catalysed by ornithine decarboxylase: X874_8540.
  sn-Glycerol 3-phosphate <=> Glycerone phosphate. sn-Glycerol 3-phosphate + NAD+ <=> Glycerone phosphate + NADH + H+ (R00842, EC 1.1.1.94). Catalysed by glycerol-3-phosphate dehydrogenase (NAD(P)+): X874_16870.
  sn-Glycerol 3-phosphate <=> Glycerone phosphate. sn-Glycerol 3-phosphate + NADP+ <=> Glycerone phosphate + NADPH + H+ (R00844, EC 1.1.1.94). Catalysed by glycerol-3-phosphate dehydrogenase (NAD(P)+): X874_16870.
  sn-Glycerol 3-phosphate <=> Glycerone phosphate. sn-Glycerol 3-phosphate + FAD <=> Glycerone phosphate + FADH2 (R00848, EC 1.1.5.3). Catalysed by glycerol-3-phosphate dehydrogenase: X874_920.
  sn-Glycerol 3-phosphate <=> 1-Acyl-sn-glycerol 3-phosphate. sn-Glycerol 3-phosphate + Acyl-CoA <=> 1-Acyl-sn-glycerol 3-phosphate + CoA (R00851, EC 2.3.1.15). Catalysed by glycerol-3-phosphate O-acyltransferase: X874_6880.
  sn-Glycerol 3-phosphate <=> 1-Acyl-sn-glycerol 3-phosphate. Acyl phosphate + sn-Glycerol 3-phosphate <=> 1-Acyl-sn-glycerol 3-phosphate + Orthophosphate (R12241, EC 2.3.1.275). Catalysed by acyl phosphate:glycerol-3-phosphate acyltransferase: X874_13810.
  D-Ribulose 5-phosphate <=> D-Xylulose 5-phosphate (R01529, EC 5.1.3.1). Catalysed by ribulose-phosphate 3-epimerase: X874_17170.
  2-Polyprenyl-6-methoxyphenol <=> 2-Polyprenyl-6-methoxy-1,4-benzoquinone. 2-Polyprenyl-6-methoxyphenol + Oxygen <=> 2-Polyprenyl-6-methoxy-1,4-benzoquinone + H2O (R08773, EC 1.14.13.-). Catalysed by 2-octaprenyl-6-methoxyphenol hydroxylase: X874_6770.
  2-Polyprenyl-6-methoxy-1,4-benzoquinone <=> 2-Polyprenyl-3-methyl-6-methoxy-1,4-benzoquinone. 2-Polyprenyl-6-methoxy-1,4-benzoquinone + S-Adenosyl-L-methionine <=> 2-Polyprenyl-3-methyl-6-methoxy-1,4-benzoquinone + S-Adenosyl-L-homocysteine (R08774). Catalysed by demethylmenaquinone methyltransferase / 2-methoxy-6-polyprenyl-1,4-benzoquinol methylase: X874_17310.
  2-Polyprenyl-3-methyl-6-methoxy-1,4-benzoquinone <=> 2-Polyprenyl-3-methyl-5-hydroxy-6-methoxy-1,4-benzoquinone. 2-Polyprenyl-3-methyl-6-methoxy-1,4-benzoquinone + Reduced acceptor + Oxygen <=> 2-Polyprenyl-3-methyl-5-hydroxy-6-methoxy-1,4-benzoquinone + Acceptor + H2O (R08775, EC 1.14.13.-). Catalysed by 3-demethoxyubiquinol 3-hydroxylase: X874_1960.
  D-Fructose 6-phosphate <=> D-Fructose 1,6-bisphosphate. ATP + D-Fructose 6-phosphate <=> ADP + D-Fructose 1,6-bisphosphate (R00756, EC 2.7.1.11). Catalysed by 6-phosphofructokinase 1: X874_7150.
  D-Fructose 1,6-bisphosphate <=> Glycerone phosphate + D-Glyceraldehyde 3-phosphate (R01068, EC 4.1.2.13). Catalysed by fructose-bisphosphate aldolase, class II: X874_6350.
  D-Glyceraldehyde 3-phosphate <=> Glycerone phosphate (R01015, EC 5.3.1.1). Catalysed by triosephosphate isomerase (TIM): X874_17080.
  D-Glyceraldehyde 3-phosphate <=> 3-Phospho-D-glyceroyl phosphate. D-Glyceraldehyde 3-phosphate + Orthophosphate + NAD+ <=> 3-Phospho-D-glyceroyl phosphate + NADH + H+ (R01061, EC 1.2.1.12). Catalysed by glyceraldehyde 3-phosphate dehydrogenase (phosphorylating): X874_10880.
  D-Glyceraldehyde 3-phosphate + D-Fructose 6-phosphate <=> D-Erythrose 4-phosphate + D-Xylulose 5-phosphate. D-Fructose 6-phosphate + D-Glyceraldehyde 3-phosphate <=> D-Erythrose 4-phosphate + D-Xylulose 5-phosphate (R01067, EC 2.2.1.1). Catalysed by transketolase: X874_13180.
  D-Glyceraldehyde 3-phosphate + Sedoheptulose 7-phosphate <=> D-Xylulose 5-phosphate + D-Ribose 5-phosphate. Sedoheptulose 7-phosphate + D-Glyceraldehyde 3-phosphate <=> D-Ribose 5-phosphate + D-Xylulose 5-phosphate (R01641, EC 2.2.1.1). Catalysed by transketolase: X874_13180.
  D-Ribose 5-phosphate <=> 5-Phospho-alpha-D-ribose 1-diphosphate. ATP + D-Ribose 5-phosphate <=> AMP + 5-Phospho-alpha-D-ribose 1-diphosphate (R01049, EC 2.7.6.1). Catalysed by ribose-phosphate pyrophosphokinase: X874_8670.
  D-Ribose 5-phosphate <=> D-Ribulose 5-phosphate (R01056, EC 5.3.1.6). Catalysed by ribose 5-phosphate isomerase A: X874_3300.
  D-Glyceraldehyde 3-phosphate + Sedoheptulose 7-phosphate <=> D-Erythrose 4-phosphate + D-Fructose 6-phosphate. Sedoheptulose 7-phosphate + D-Glyceraldehyde 3-phosphate <=> D-Erythrose 4-phosphate + D-Fructose 6-phosphate (R08575, EC 2.2.1.2). Catalysed by transaldolase: X874_4070.
  D-Fructose 6-phosphate <=> D-Fructose 1,6-bisphosphate. D-Fructose 1,6-bisphosphate + H2O <=> D-Fructose 6-phosphate + Orthophosphate (R00762, EC 3.1.3.11). Catalysed by fructose-1,6-bisphosphatase II: X874_9670; fructose-1,6-bisphosphatase I: X874_2850.
  2-Oxoadipate <=> Glutaryl-CoA. 2-Oxoadipate + CoA + NAD+ <=> Glutaryl-CoA + CO2 + NADH + H+ (R01933, EC 1.2.1.-). Catalysed by dihydrolipoyl dehydrogenase: X874_8710; 2-oxoglutarate dehydrogenase E2 component (dihydrolipoamide succinyltransferase): X874_11130.
  Indole <=> L-Tryptophan. L-Serine + Indole <=> L-Tryptophan + H2O (R00674, EC 4.2.1.20). Catalysed by tryptophan synthase alpha chain: X874_11380; tryptophan synthase beta chain: X874_11390.
  Prephenate <=> 3-(4-Hydroxyphenyl)pyruvate. Prephenate + NAD+ <=> 3-(4-Hydroxyphenyl)pyruvate + CO2 + NADH + H+ (R01728, EC 1.3.1.12). Catalysed by chorismate mutase / prephenate dehydrogenase: X874_6030.
  Isocitrate <=> Oxalosuccinate. Isocitrate + NADP+ <=> Oxalosuccinate + NADPH + H+ (R01899, EC 1.1.1.42). Catalysed by isocitrate dehydrogenase: X874_9870.
  Oxalosuccinate <=> 2-Oxoglutarate. Oxalosuccinate <=> 2-Oxoglutarate + CO2 (R00268, EC 1.1.1.42). Catalysed by isocitrate dehydrogenase: X874_9870.
  (S)-Malate <=> Fumarate. (S)-Malate <=> Fumarate + H2O (R01082, EC 4.2.1.2). Catalysed by fumarate hydratase, class II: X874_19300.
  alpha-D-Glucose 6-phosphate <=> beta-D-Glucose 6-phosphate (R02739, EC 5.1.3.15, 5.3.1.9). Catalysed by glucose-6-phosphate 1-epimerase: X874_2860; glucose-6-phosphate isomerase: X874_14640.
  beta-D-Glucose 6-phosphate <=> D-Glucono-1,5-lactone 6-phosphate. beta-D-Glucose 6-phosphate + NADP+ <=> D-Glucono-1,5-lactone 6-phosphate + NADPH + H+ (R02736, EC 1.1.1.363, 1.1.1.49). Catalysed by glucose-6-phosphate 1-dehydrogenase: X874_16700.
  D-Glucono-1,5-lactone 6-phosphate <=> 6-Phospho-D-gluconate. D-Glucono-1,5-lactone 6-phosphate + H2O <=> 6-Phospho-D-gluconate (R02035, EC 3.1.1.31). Catalysed by 6-phosphogluconolactonase: X874_16690.
  6-Phospho-D-gluconate <=> D-Ribulose 5-phosphate. 6-Phospho-D-gluconate + NADP+ <=> D-Ribulose 5-phosphate + CO2 + NADPH + H+ (R01528, EC 1.1.1.44). Catalysed by 6-phosphogluconate dehydrogenase: X874_16650.
  6-Phospho-D-gluconate <=> D-Ribulose 5-phosphate. 6-Phospho-D-gluconate + NAD+ <=> D-Ribulose 5-phosphate + CO2 + NADH + H+ (R10221, EC 1.1.1.343). Catalysed by 6-phosphogluconate dehydrogenase: X874_16650.
  beta-D-Glucose 6-phosphate <=> D-Glucono-1,5-lactone 6-phosphate. beta-D-Glucose 6-phosphate + NAD+ <=> D-Glucono-1,5-lactone 6-phosphate + NADH + H+ (R10907, EC 1.1.1.363). Catalysed by glucose-6-phosphate 1-dehydrogenase: X874_16700.
  alpha-D-Glucose 6-phosphate <=> beta-D-Fructose 6-phosphate (R02740, EC 5.3.1.9). Catalysed by glucose-6-phosphate isomerase: X874_14640.
  alpha-D-Glucose 6-phosphate <=> D-Fructose 6-phosphate (R13199, EC 5.3.1.9). Catalysed by glucose-6-phosphate isomerase: X874_14640.
  D-Gluconic acid <=> 6-Phospho-D-gluconate. ATP + D-Gluconic acid <=> ADP + 6-Phospho-D-gluconate (R01737, EC 2.7.1.12). Catalysed by gluconokinase: X874_1500.
  D-Glucose 6-phosphate <=> D-Fructose 6-phosphate (R00771, EC 5.3.1.9). Catalysed by glucose-6-phosphate isomerase: X874_14640.
  1D-myo-Inositol 3-phosphate <=> myo-Inositol. 1D-myo-Inositol 3-phosphate + H2O <=> myo-Inositol + Orthophosphate (R01187, EC 3.1.3.25). Catalysed by myo-inositol-1(or 4)-monophosphatase: X874_15200.
  myo-Inositol <=> 2,4,6/3,5-Pentahydroxycyclohexanone. myo-Inositol + NAD+ <=> 2,4,6/3,5-Pentahydroxycyclohexanone + NADH + H+ (R01183, EC 1.1.1.18). Catalysed by myo-inositol 2-dehydrogenase / D-chiro-inositol 1-dehydrogenase: X874_1720.
  Starch <=> D-Glucose 1-phosphate. Starch + Orthophosphate <=> Amylose + D-Glucose 1-phosphate (R02111, EC 2.4.1.1). Catalysed by glycogen phosphorylase: X874_14870, X874_7830; 4-alpha-glucanotransferase: X874_14880.
  L-Homoserine <=> O-Succinyl-L-homoserine. Succinyl-CoA + L-Homoserine <=> CoA + O-Succinyl-L-homoserine (R01777, EC 2.3.1.46). Catalysed by homoserine O-acetyltransferase/O-succinyltransferase: X874_11450.
  O-Succinyl-L-homoserine <=> Succinate + L-Cystathionine. O-Succinyl-L-homoserine + L-Cysteine <=> L-Cystathionine + Succinate (R03260, EC 2.5.1.48). Catalysed by cystathionine gamma-synthase: X874_9790.
  Succinate <=> Succinyl-CoA. ATP + Succinate + CoA <=> ADP + Orthophosphate + Succinyl-CoA (R00405, EC 6.2.1.5). Catalysed by succinyl-CoA synthetase alpha subunit: X874_11150; succinyl-CoA synthetase beta subunit: X874_11140.
  Succinate <=> Fumarate. Quinone + Succinate <=> Hydroquinone + Fumarate (R02164, EC 1.3.5.1). Catalysed by succinate dehydrogenase flavoprotein subunit: X874_660; succinate dehydrogenase iron-sulfur subunit: X874_670; succinate dehydrogenase subunit C: X874_680; succinate dehydrogenase subunit D: X874_690.
  L-Threonine <=> 2-Oxobutanoate. L-Threonine <=> 2-Oxobutanoate + Ammonia (R00996, EC 4.3.1.19). Catalysed by threonine dehydratase: X874_3280.
  Fe-coproporphyrin III <=> Coproporphyrin III. Fe-coproporphyrin III + 2 H+ <=> Coproporphyrin III + Fe2+ (R11329, EC 4.99.1.9). Catalysed by protoporphyrin/coproporphyrin ferrochelatase: X874_3030.
  Aminofructose 6-phosphate <=> Iminoerythrose 4-phosphate. Aminofructose 6-phosphate + D-Ribose 5-phosphate <=> Iminoerythrose 4-phosphate + Sedoheptulose 7-phosphate (R06590, EC 2.2.1.1). Catalysed by transketolase: X874_13180.
  AMP <=> ADP. ATP + AMP <=> 2 ADP (R00127, EC 2.7.4.3). Catalysed by adenylate kinase: X874_5070.
  IMP <=> 1-(5'-Phosphoribosyl)-5-formamido-4-imidazolecarboxamide. IMP + H2O <=> 1-(5'-Phosphoribosyl)-5-formamido-4-imidazolecarboxamide (R01127, EC 3.5.4.10). Catalysed by phosphoribosylaminoimidazolecarboxamide formyltransferase / IMP cyclohydrolase: X874_7520.
  IMP <=> Xanthosine 5'-phosphate. IMP + NAD+ + H2O <=> Xanthosine 5'-phosphate + NADH + H+ (R01130, EC 1.1.1.205). Catalysed by IMP dehydrogenase: X874_9000.
  Xanthosine 5'-phosphate <=> Xanthine. Xanthosine 5'-phosphate + Diphosphate <=> Xanthine + 5-Phospho-alpha-D-ribose 1-diphosphate (R02142, EC 2.4.2.22, 2.4.2.8). Catalysed by hypoxanthine phosphoribosyltransferase: X874_10380; xanthine phosphoribosyltransferase: X874_5650.
  Xanthosine 5'-phosphate <=> Xanthosine. Xanthosine 5'-phosphate + H2O <=> Xanthosine + Orthophosphate (R02719, EC 3.1.3.5). Catalysed by 5'/3'-nucleotidase: X874_17100; 5'-nucleotidase / UDP-sugar diphosphatase: X874_9360.
  Xanthosine <=> Xanthine. Xanthosine + Orthophosphate <=> Xanthine + alpha-D-Ribose 1-phosphate (R02297, EC 2.4.2.1). Catalysed by purine-nucleoside phosphorylase: X874_14390.
  L-Asparagine <=> L-Aspartate. ATP + L-Aspartate + Ammonia <=> AMP + Diphosphate + L-Asparagine (R00483, EC 6.3.1.1). Catalysed by aspartate--ammonia ligase: X874_120.
  L-Asparagine <=> L-Aspartate. L-Asparagine + H2O <=> L-Aspartate + Ammonia (R00485, EC 3.5.1.1). Catalysed by L-asparaginase: X874_19420, X874_9440.
  Sulfate <=> Adenylyl sulfate. ATP + Sulfate <=> Diphosphate + Adenylyl sulfate (R00529, EC 2.7.7.4). Catalysed by sulfate adenylyltransferase subunit 1: X874_11340; sulfate adenylyltransferase subunit 2: X874_11330.
  N-Acetylornithine <=> L-Ornithine. N-Acetylornithine + H2O <=> Acetate + L-Ornithine (R00669, EC 3.5.1.16). Catalysed by acetylornithine deacetylase: X874_16090.
  Ethanol <=> Acetaldehyde. Ethanol + NADP+ <=> Acetaldehyde + NADPH + H+ (R00746, EC 1.1.1.2). Catalysed by alcohol dehydrogenase (NADP+): X874_17410.
  Ethanol <=> Acetaldehyde. Ethanol + NAD+ <=> Acetaldehyde + NADH + H+ (R00754, EC 1.1.1.1). Catalysed by S-(hydroxymethyl)glutathione dehydrogenase / alcohol dehydrogenase: X874_17430; acetaldehyde dehydrogenase / alcohol dehydrogenase: X874_14010.
  5-Phosphoribosylamine <=> 5-Phospho-alpha-D-ribose 1-diphosphate. 5-Phosphoribosylamine + Diphosphate + L-Glutamate <=> L-Glutamine + 5-Phospho-alpha-D-ribose 1-diphosphate + H2O (R01072, EC 2.4.2.14). Catalysed by amidophosphoribosyltransferase: X874_12110.
  L-Leucine <=> 4-Methyl-2-oxopentanoate. L-Leucine + 2-Oxoglutarate <=> 4-Methyl-2-oxopentanoate + L-Glutamate (R01090, EC 2.6.1.42). Catalysed by branched-chain amino acid aminotransferase: X874_6080.
  alpha-D-Glucose <=> beta-D-Glucose (R01602, EC 5.1.3.3). Catalysed by aldose 1-epimerase: X874_6690.
  N-Acetylornithine <=> N-Acetyl-L-glutamate 5-semialdehyde. N-Acetylornithine + 2-Oxoglutarate <=> N-Acetyl-L-glutamate 5-semialdehyde + L-Glutamate (R02283, EC 2.6.1.11). Catalysed by acetylornithine/N-succinyldiaminopimelate aminotransferase: X874_14350.
  5-Phosphoribosylamine <=> 5'-Phosphoribosylglycinamide. ATP + 5-Phosphoribosylamine + Glycine <=> ADP + Orthophosphate + 5'-Phosphoribosylglycinamide (R04144, EC 6.3.4.13). Catalysed by phosphoribosylamine---glycine ligase: X874_5270.
  5'-Phosphoribosylglycinamide <=> 5'-Phosphoribosyl-N-formylglycinamide. 10-Formyltetrahydrofolate + 5'-Phosphoribosylglycinamide <=> Tetrahydrofolate + 5'-Phosphoribosyl-N-formylglycinamide (R04325, EC 2.1.2.2). Catalysed by phosphoribosylglycinamide formyltransferase 1: X874_5480.
  5'-Phosphoribosyl-N-formylglycinamide <=> 2-(Formamido)-N1-(5'-phosphoribosyl)acetamidine. ATP + 5'-Phosphoribosyl-N-formylglycinamide + L-Glutamine + H2O <=> ADP + Orthophosphate + 2-(Formamido)-N1-(5'-phosphoribosyl)acetamidine + L-Glutamate (R04463, EC 6.3.5.3). Catalysed by phosphoribosylformylglycinamidine synthase: X874_19450.
  2-(Formamido)-N1-(5'-phosphoribosyl)acetamidine <=> Aminoimidazole ribotide. ATP + 2-(Formamido)-N1-(5'-phosphoribosyl)acetamidine <=> ADP + Orthophosphate + Aminoimidazole ribotide (R04208, EC 6.3.3.1). Catalysed by phosphoribosylformylglycinamidine cyclo-ligase: X874_15070.
  Aminoimidazole ribotide <=> 5-Carboxyamino-1-(5-phospho-D-ribosyl)imidazole. ATP + Aminoimidazole ribotide + HCO3- <=> ADP + Orthophosphate + 5-Carboxyamino-1-(5-phospho-D-ribosyl)imidazole (R07404, EC 6.3.4.18). Catalysed by 5-(carboxyamino)imidazole ribonucleotide synthase: X874_9430.
  5-Carboxyamino-1-(5-phospho-D-ribosyl)imidazole <=> 1-(5-Phospho-D-ribosyl)-5-amino-4-imidazolecarboxylate (R07405, EC 5.4.99.18). Catalysed by 5-(carboxyamino)imidazole ribonucleotide mutase: X874_9450.
  1-(5-Phospho-D-ribosyl)-5-amino-4-imidazolecarboxylate <=> 1-(5'-Phosphoribosyl)-5-amino-4-(N-succinocarboxamide)-imidazole. ATP + 1-(5-Phospho-D-ribosyl)-5-amino-4-imidazolecarboxylate + L-Aspartate <=> ADP + Orthophosphate + 1-(5'-Phosphoribosyl)-5-amino-4-(N-succinocarboxamide)-imidazole (R04591, EC 6.3.2.6). Catalysed by phosphoribosylaminoimidazole-succinocarboxamide synthase: X874_2580.
  1-(5'-Phosphoribosyl)-5-amino-4-(N-succinocarboxamide)-imidazole <=> 1-(5'-Phosphoribosyl)-5-amino-4-imidazolecarboxamide. 1-(5'-Phosphoribosyl)-5-amino-4-(N-succinocarboxamide)-imidazole <=> Fumarate + 1-(5'-Phosphoribosyl)-5-amino-4-imidazolecarboxamide (R04559, EC 4.3.2.2). Catalysed by adenylosuccinate lyase: X874_11510.
  1-(5'-Phosphoribosyl)-5-amino-4-imidazolecarboxamide <=> 1-(5'-Phosphoribosyl)-5-formamido-4-imidazolecarboxamide. 10-Formyltetrahydrofolate + 1-(5'-Phosphoribosyl)-5-amino-4-imidazolecarboxamide <=> Tetrahydrofolate + 1-(5'-Phosphoribosyl)-5-formamido-4-imidazolecarboxamide (R04560, EC 2.1.2.3). Catalysed by phosphoribosylaminoimidazolecarboxamide formyltransferase / IMP cyclohydrolase: X874_7520.
  5'-Phosphoribosylglycinamide <=> 5'-Phosphoribosyl-N-formylglycinamide. Formate + ATP + 5'-Phosphoribosylglycinamide <=> ADP + Orthophosphate + 5'-Phosphoribosyl-N-formylglycinamide (R06974, EC 6.3.1.21). Catalysed by phosphoribosylglycinamide formyltransferase 2: X874_6990.
  2-Octaprenyl-6-methoxy-1,4-benzoquinone <=> 2-Octaprenyl-3-methyl-6-methoxy-1,4-benzoquinone. 2-Octaprenyl-6-methoxy-1,4-benzoquinone + S-Adenosyl-L-methionine <=> 2-Octaprenyl-3-methyl-6-methoxy-1,4-benzoquinone + S-Adenosyl-L-homocysteine (R04990). Catalysed by demethylmenaquinone methyltransferase / 2-methoxy-6-polyprenyl-1,4-benzoquinol methylase: X874_17310.
  2-Octaprenyl-3-methyl-5-hydroxy-6-methoxy-1,4-benzoquinone <=> Ubiquinone-8. 2-Octaprenyl-3-methyl-5-hydroxy-6-methoxy-1,4-benzoquinone + S-Adenosyl-L-methionine <=> Ubiquinone-8 + S-Adenosyl-L-homocysteine (R05614, EC 2.1.1.64). Catalysed by 2-polyprenyl-6-hydroxyphenyl methylase / 3-demethylubiquinone-9 3-methyltransferase: X874_14780.
  UDP-glucose <=> D-Glucose 1-phosphate. UTP + D-Glucose 1-phosphate <=> Diphosphate + UDP-glucose (R00289, EC 2.7.7.9). Catalysed by UTP--glucose-1-phosphate uridylyltransferase: X874_10680.
  D-Fructose <=> D-Fructose 6-phosphate. ATP + D-Fructose <=> ADP + D-Fructose 6-phosphate (R00760, EC 2.7.1.4). Catalysed by fructokinase: X874_2970.
  Sucrose <=> D-Fructose. Sucrose + H2O <=> D-Fructose + D-Glucose (R00801, EC 3.2.1.20, 3.2.1.26). Catalysed by alpha-glucosidase: X874_390; beta-fructofuranosidase: X874_2980.
  Enzyme N6-(dihydrolipoyl)lysine + NAD+ <=> Enzyme N6-(lipoyl)lysine + NADH + H+ (R07618, EC 1.8.1.4). Catalysed by dihydrolipoyl dehydrogenase: X874_8710.

Other genes on the map:
  X874_5780: Thiosulfate sulfurtransferase glpE [K02439; EC 2.8.1.1]
  X874_2710: Phosphate acyltransferase [K03621; EC 2.3.1.274]

This pathway is Biosynthesis of secondary metabolites - Mannheimia varigena USDA-ARS-USMARC-1312.
KEGG pathway mvg01110

Modules complete in this genome:
  Valine/isoleucine biosynthesis, pyruvate => valine / 2-oxobutanoate => isoleucine (M00019)
  Cysteine biosynthesis, serine => cysteine (M00021)
  Shikimate pathway, phosphoenolpyruvate + erythrose-4P => chorismate (M00022)
  Tryptophan biosynthesis, chorismate => tryptophan (M00023)
  Histidine biosynthesis, PRPP => histidine (M00026)
  Menaquinone biosynthesis, chorismate (+ polyprenyl-PP) => menaquinol (M00116)
  Ubiquinone biosynthesis, prokaryotes, chorismate (+ polyprenyl-PP) => ubiquinol (M00117)
  Threonine biosynthesis, aspartate => homoserine => threonine (M00018)
  Heme biosynthesis, plants and bacteria, glutamate => heme (M00121)
  Leucine biosynthesis, 2-oxoisovalerate => 2-oxoisocaproate (M00432)
  Siroheme biosynthesis, glutamyl-tRNA => siroheme (M00846)
